C_beijerinckii_791 (DriesClose/Validation-PaRMMoSaHN): 6-hydroxymethyl-dihydropterin diphosphate biosynthesis IV (Plasmodium)
Organism: an organism or community that the file does not name
7 reactions and 2 genes.

1. GTP 7,8-8,9-dihydrolase, EC 3.5.4.16
   H2O + GTP → 2 H+ + Formate + 7,8-Dihydroneopterin 3'-triphosphate  (cytosol)
   Genes: HFBJIN_13255

2. formamidopyrimidine nucleoside triphosphate amidohydrolase, EC 3.5.4.16
   H2O + Formamidopyrimidine nucleoside triphosphate ⇌ H+ + Formate + 2,5-Diaminopyrimidine nucleoside triphosphate  (cytosol)
   Genes: HFBJIN_13255

3. 2,5-Diaminopyrimidine nucleoside triphosphate mutase, EC 3.5.4.16
   2,5-Diaminopyrimidine nucleoside triphosphate ⇌ 2,5-Diamino-6-(5'-triphosphoryl-3',4'-trihydroxy-2'-oxopentyl)- amino-4-oxopyrimidine  (cytosol)
   Genes: HFBJIN_13255

4. 2-Amino-4-hydroxy-6-(erythro-1,2,3-trihydroxypropyl) dihydropteridine triphosphate hydrolase, EC 3.5.4.16
   2,5-Diamino-6-(5'-triphosphoryl-3',4'-trihydroxy-2'-oxopentyl)- amino-4-oxopyrimidine → H2O + 7,8-Dihydroneopterin 3'-triphosphate  (cytosol)
   Genes: HFBJIN_13255

5. GTP 8,9-hydrolase, EC 3.5.4.16
   H2O + GTP → H+ + Formamidopyrimidine nucleoside triphosphate  (cytosol)
   Genes: HFBJIN_13255

6. ATP:2-amino-4-hydroxy-6-hydroxymethyl-7,8-dihydropteridine 6'-pyrophosphotransferase, EC 2.7.6.3
   ATP + 6-hydroxymethyl dihydropterin → H+ + AMP + 2-Amino-4-hydroxy-6-hydroxymethyl-7-8-dihydropteridinediphosphate  (cytosol)
   Genes: HFBJIN_01230

7. 2-amino-4-hydroxy-6-hydroxymethyldihydropteridine diphosphokinase, EC 2.7.6.3
   ATP + 2-amino-6-[1-hydroxyethyl]-7-methyl-7,8-dihydropterin → 2 H+ + AMP + [1-(2-amino-7-methyl-4-oxo-7,8-dihydro-3H-pteridin-6-yl)]ethyl diphosphate  (cytosol)
   Genes: HFBJIN_01230

Genes: HFBJIN_13255, HFBJIN_01230